AGORA2 Streptococcus agalactiae str Gottschalk 999B: Pentose and glucuronate interconversions
Organism: Streptococcus agalactiae str Gottschalk 999B
15 reactions and 20 genes.

- D-Arabinonate <-> 2-Dehydro-3-deoxy-D-xylonate + Water in the cytosol. D-Arabinonate hydro-lyase, encoded by WP_001270884.1.
- L-arabinitol + Nicotinamide adenine dinucleotide phosphate <-> L-arabinose + proton + Nicotinamide adenine dinucleotide phosphate - reduced in the cytosol. L-arabinitol:NADP oxidoreductase (EC 1.1.1.21), encoded by SAG0216_RS119620.
- L-arabinose <-> L-Ribulose in the cytosol. L-arabinose isomerase (EC 5.3.1.4), encoded by SAG0216_RS114780 or WP_001294263.1 or SAG0216_RS114950.
- ATP + D-Galacturonate <-> ADP + D-Galacturonate 1-phosphate in the cytosol. ATP:D-galacturonate 1-phosphotransferase, encoded by udk [WP_001227823.1].
- D-glucuronate <-> D-Fructuronate in the cytosol. glucuronate isomerase (D-glucuronate) (EC 5.3.1.12), encoded by SAG0216_RS117730 or WP_000885296.1.
- D-Mannonate + Nicotinamide adenine dinucleotide <-> D-Fructuronate + proton + Nicotinamide adenine dinucleotide - reduced in the cytosol. Mannonate oxidoreductase (EC 1.1.1.57), encoded by SAG0216_RS117720.
- D-Galacturonate <-> D-Tagaturonate in the cytosol. glucuronate isomerase (D-galacturonate) (EC 5.3.1.12), encoded by WP_000885296.1 or SAG0216_RS117730.
- D-Mannonate -> 2-Dehydro-3-deoxy-D-gluconate + Water in the cytosol. D-mannonate hydrolyase (EC 4.2.1.8), encoded by SAG0216_RS117725 or WP_000426045.1.
- 2-Dehydro-3-deoxy-D-gluconate + ATP -> 2-Dehydro-3-deoxy-D-gluconate 6-phosphate + ADP + proton in the cytosol. 2-dehydro-3-deoxygluconokinase (EC 2.7.1.178, 2.7.1.45), encoded by SAG0216_RS117750 or SAG0216_RS117075.
- L-Ribulose 5-phosphate <-> L-Xylulose 5-phosphate in the cytosol. L-ribulose-5-phosphate 3-epimerase (EC 5.1.3.22, 5.-.-.-), encoded by 1105242.3.1660_38.peg.
- L-Ribulose 5-phosphate <-> D-xylulose 5-phosphate(2-) in the cytosol. L-ribulose-phosphate 4-epimerase (EC 5.1.3.4), encoded by SAG0216_RS113605 or WP_001129979.1.
- L-Xylulose 1-phosphate -> Dihydroxyacetone phosphate + glycolaldehyde in the cytosol. Rhamnulose-1-phosphate aldolase (xylulose-1-phosphate) (EC 4.1.2.19), encoded by SAG0216_RS113660.
- Undecaprenyl phosphate + UDP-D-galactose(2-) <-> alpha-D-Galactosyl-diphosphoundecaprenol + UMP in the cytosol. UDP galactose:undecaprenyl-phosphate galactose phosphotransferase, encoded by SAG0216_RS116335.
- UDPglucose <-> Water + UDP-4-dehydro-6-deoxy-D-glucose in the cytosol. UDP-glucose 4,6-hydro-lyase (UDP-4-dehydro-6-deoxy-D-glucose-forming), encoded by SAG0216_RS117725 or WP_000426045.1.
- aldehydo-D-xylose <-> D-xylulose in the cytosol. xylose isomerase (EC 5.3.1.5), encoded by SAG0216_RS119390 or QOR44_RS02235 [WP_000148892.1].

Genes: WP_001270884.1, SAG0216_RS119620, SAG0216_RS114780, WP_001294263.1, SAG0216_RS114950, SAG0216_RS117750, SAG0216_RS117075, udk, SAG0216_RS117730, WP_000885296.1, SAG0216_RS117720, SAG0216_RS117725, WP_000426045.1, 1105242.3.1660_38.peg, SAG0216_RS113605, WP_001129979.1, SAG0216_RS113660, SAG0216_RS116335, SAG0216_RS119390, QOR44_RS02235